# Phosphatidylethanolamine Biosynthesis PE(18:3(9Z,12Z,15Z)/24:0) (SMP0082498, PW083516)

Organism: Bos taurus
Category: Metabolite Pathway / Metabolic
Propagated by homology from SMP0015372

## Description
Phosphatidylethanolamines (PE) are a class of phospholipids that incorporate a phosphoric acid headgroup into a diacylglycerol backbone. They are the second most abundant phospholipid in eukaryotic cell membranes, and contrary to phosphatidylcholine, it is concentrated with phosphatidylserine in the cell membrane's inner leaflet. In the visualization, all enzymes that are dark green in colour are membrane-localized. The first pathway synthesizes phosphatidylethanolamine from ethanolamine via the Kennedy pathway. First, the cytosol-localized enzyme choline/ethanolamine kinase catalyzes the conversion of choline into phosphocholine. Second, choline-phosphate cytidylyltransferase, localized to the endoplasmic reticulum membrane, catalyzes the conversion of phosphocholine to CDP-choline. Last, choline/ethanolaminephosphotransferase catalyzes phosphatidylcholine biosynthesis from CDP-choline. It requires either magnesium or manganese ions as cofactors. Phosphatidylethanolamine is also synthesized from phosphatidylserine at the mitochondrial inner membrane by phosphatidylserine decarboxylase. Phosphatidylserine, itself, is synthesized using a base-exchange reaction with phosphatidylcholine. This reaction is catalyzed by phosphatidylserine synthase which is located in the endoplasmic reticulum membrane.

## Proteins
Phosphatidylserine decarboxylase proenzyme, mitochondrial (PISD, Q58DH2); Ethanolamine-phosphate cytidylyltransferase (PCYT2, Q5EA75); Choline kinase alpha (CHKA, F1MI39); Phosphatidylserine synthase 1 (PTDSS1, Q2KHY9); Ethanolaminephosphotransferase 1 (SELENOI, Q17QM4)

## Metabolites
Adenosine diphosphate; Adenosine triphosphate; CDP-Ethanolamine; Carbon dioxide; Choline; Cytidine monophosphate; Cytidine triphosphate; DG(18:3(9Z,12Z,15Z)/24:0/0:0); Ethanolamine; Hydrogen Ion; L-Serine; O-Phosphoethanolamine; PC(18:3(9Z,12Z,15Z)/24:0); PE(18:3(9Z,12Z,15Z)/24:0); PS(18:3(9Z,12Z,15Z)/24:0); Pyrophosphate

## Reactions
1. L-Serine + PC(18:3(9Z,12Z,15Z)/24:0) => PS(18:3(9Z,12Z,15Z)/24:0) + Choline; catalyst: Phosphatidylserine synthase 1 (PTDSS1); EC 2.7.8.-
2. Transport: PS(18:3(9Z,12Z,15Z)/24:0) [Endoplasmic Reticulum Membrane] => PS(18:3(9Z,12Z,15Z)/24:0) [Mitochondrial Inner Membrane]
3. PS(18:3(9Z,12Z,15Z)/24:0) => PE(18:3(9Z,12Z,15Z)/24:0) + Carbon dioxide; catalyst: Phosphatidylserine decarboxylase proenzyme, mitochondrial (PISD)
4. Transport: PE(18:3(9Z,12Z,15Z)/24:0) [Endoplasmic Reticulum Membrane] => PE(18:3(9Z,12Z,15Z)/24:0) [Mitochondrial Inner Membrane]
5. Ethanolamine + Adenosine triphosphate => Adenosine diphosphate + Hydrogen Ion + O-Phosphoethanolamine; catalyst: Choline kinase alpha (CHKA); EC 2.7.1.82
6. Cytidine triphosphate + O-Phosphoethanolamine => CDP-Ethanolamine + Pyrophosphate; catalyst: Ethanolamine-phosphate cytidylyltransferase (PCYT2); EC 2.7.7.14
7. DG(18:3(9Z,12Z,15Z)/24:0/0:0) + CDP-Ethanolamine => Cytidine monophosphate + PE(18:3(9Z,12Z,15Z)/24:0); catalyst: Ethanolaminephosphotransferase 1 (SELENOI)

## Linked pathways
Phosphatidylcholine Biosynthesis via PC(18:3(9Z,12Z,15Z)/24:0)

## References
PMID 19393038, PMID 16305752, PMID 6859873